762948.4 (emmamglass/Bacterial_Pathogens_GENRE_Database): Valine, leucine and isoleucine degradation
Organism: Rothia dentocariosa ATCC 17931
19 reactions and 14 genes.
The model file names no subsystems; reactions are grouped by the subsystem or pathway that their identifiers have in BiGG, VMH, KEGG or MetaCyc, so a group may be only a fragment of its pathway.
The model names genes by KEGG entries, such as rdn:HMPREF0733_11936. These are probably homologs, not this organism's own genes.

reaction | equation | compartment | EC | gene rule | PMID
rxn02926_c: L-3-Amino-isobutanoate:2-oxoglutarate aminotransferase | L-3-Amino-isobutyrate + 2-Oxoglutarate <=> 3-Oxo-2-methylpropanoate + L-Glutamate | cytosol | 2.6.1.22 | rdn:HMPREF0733_11936 | -
rxn38055_c: Valine Transaminase | 2-Oxoglutarate + L-Valine <=> L-Glutamate + 3-Methyl-2-oxobutanoate | cytosol | 2.6.1.42, 2.6.1.6 | rdn:HMPREF0733_12186 | -
rxn38053_c: Isoleucine Transaminase | 2-Oxoglutarate + L-Isoleucine <=> L-Glutamate + 3MOP | cytosol | 2.6.1.42 | rdn:HMPREF0733_12186 | -
rxn38054_c: BRANCHED-CHAINAMINOTRANSFERLEU-RXN | 2-Oxoglutarate + L-Leucine <=> L-Glutamate + 4MOP | cytosol | 2.6.1.42, 2.6.1.6, 2.6.1.67 | rdn:HMPREF0733_12186 | -
rxn35554_c: 3-methyl-2-oxobutanoate dehydrogenase, 4-Methyl-2-oxopentanoate transforming | TPP + 4MOP + H+ <=> 3-Methyl-1-hydroxybutyl-TPP + CO2 | cytosol | 1.2.4.4 | vbl:L21SP4_02476 or sta:STHERM_c19760 | -
rxn07433_c: rxn07433 | Lipoamide + 3-Methyl-1-hydroxybutyl-TPP <=> S-(3-Methylbutanoyl)-dihydrolipoamide-E + TPP + H+ | cytosol | 1.2.4.4 | vbl:L21SP4_02476 or sta:STHERM_c19760 | -
rxn07435_c: rxn07435 | Lipoamide + 2-Methyl-1-hydroxybutyl-TPP <=> S-(2-Methylbutanoyl)-dihydrolipoamide-E + TPP + H+ | cytosol | 1.2.4.4 | vbl:L21SP4_02476 or sta:STHERM_c19760 | -
rxn35553_c: 3-methyl-2-oxobutanoate dehydrogenase, 3-Methyl-2-oxopentanoate transforming | 3MOP + TPP + H+ <=> CO2 + 2-Methyl-1-hydroxybutyl-TPP | cytosol | 1.2.4.4 | vbl:L21SP4_02476 or sta:STHERM_c19760 | -
rxn35551_c: 3-methyl-2-oxobutanoate dehydrogenase, 2-Methyl-1-hydroxypropyl-ThPP transforming | 2-Methyl-1-hydroxypropyl-TPP + Lipoamide <=> TPP + S-(2-Methylpropionyl)-dihydrolipoamide | cytosol | 1.2.4.4 | vbl:L21SP4_02476 or sta:STHERM_c19760 | -
rxn35549_c: 3-methyl-2-oxobutanoate dehydrogenase | TPP + H+ + 3-Methyl-2-oxobutanoate <=> CO2 + 2-Methyl-1-hydroxypropyl-TPP | cytosol | 1.2.4.4 | vbl:L21SP4_02476 or sta:STHERM_c19760 | -
rxn32720_c: (S)-Methylmalonate semialdehyde:NAD+ oxidoreductase | H2O + NAD + 3-Oxo-2-methylpropanoate <=> Methylmalonate + NADH + 2 H+ | cytosol | 1.2.1.3 | rdn:HMPREF0733_11439 | -
rxn15392_c: 2-Methylbutanoyl-Coa:(Acceptor) Oxidoreductase | 2-Methylbutyryl-CoA + A <=> Tiglyl-CoA + AH2 | cytosol | 1.3.8.1, 1.3.99.12, 1.3.99.3 | fnu:FN1424 or aak:AA2016_5728 or kit:CFP65_6121 or rdn:HMPREF0733_11794 | -
rxn37861_c: Unsaturated Acyl-Coa Hydratase | 2-methyl-3-hydroxy-butyryl-CoA <=> H2O + Tiglyl-CoA | cytosol | 4.2.1.17 | dex:HWD60_13890 | -
rxn14277_c: 2-methylpropanoyl-CoA:(acceptor) 2,3-oxidoreductase | Isobutyryl-CoA + A <=> Methacrylyl-CoA + AH2 | cytosol | 1.3.8.1, 1.3.99.-, 1.3.99.12 | fnu:FN1424 or aak:AA2016_5728 or kit:CFP65_6121 or rdn:HMPREF0733_11794 | -
rxn02949_c: (S)-3-Hydroxyisobutyryl-CoA hydro-lyase | H2O + Methacrylyl-CoA <=> (S)-3-Hydroxyisobutyryl-CoA | cytosol | 4.2.1.17 | dex:HWD60_13890 | -
rxn27956_c: Isovaleryl-Coa Dehydrogenase | Isovaleryl-CoA + FAD <=> Dimethylacryloyl-CoA + FADH2 | cytosol | 1.3.8.4, 1.3.99.10, 1.3.99.3 | aak:AA2016_5728 or kit:CFP65_6121 or rdn:HMPREF0733_11794 or tgl:HFZ77_04825 | -
rxn35541_c: Enoyl-Coa Hydratase, 3-Hydroxyisovaleryl-Coa Forming | H2O + Dimethylacryloyl-CoA <=> 3-Hydroxyisovaleryl-CoA | cytosol | 4.2.1.17 | dex:HWD60_13890 | -
rxn35544_c: 3-Hydroxy-2-methylpropanoate:NAD+ oxidoreductase | (2R)-3-hydroxy-2-methylpropanoate + NAD <=> (2S)-2-methyl-3-oxopropanoate + NADH + H+ | cytosol | 1.1.1.31, 1.1.1.35 | blut:EW640_11700 | -
rxn20619_c: Propionyl-Coa Carboxylase | ATP + Propionyl-CoA + H2CO3 => D-methylmalonyl-CoA + ADP + Phosphate + H+ | cytosol | 6.4.1.3 | rdn:HMPREF0733_11494 or rdn:HMPREF0733_11485 | -